One subsystem of 47246.0 (lanl/friendlyNets), a genome-scale metabolic model of [Clostridium] viride: 9 reactions and 4 genes.
The model file names no subsystems; reactions are grouped by the subsystem or pathway that their identifiers have in BiGG, VMH, KEGG or MetaCyc, so a group may be only a fragment of its pathway.

- S-Adenosyl-L-methionine + Malonyl-acyl-carrierprotein- → S-Adenosyl-homocysteine + Malonyl-acp-methyl-ester in the cytosol. rxn41452_c0 (EC 2.1.1.197), no gene assigned.
- Malonyl-acp-methyl-ester + Malonyl-acyl-carrierprotein- ⇌ CO2 + ACP + 3-Ketoglutaryl-ACP-methyl-ester in the cytosol. 3-oxo-glutaryl-[acp] methyl ester synthase, encoded by HIT79977.1.
- 3-Ketoglutaryl-ACP-methyl-ester + NADPH + H+ ⇌ 3-Hydroxyglutaryl-ACP-methyl-ester + NADP in the cytosol. 3-oxo-glutaryl-[acp] methyl ester reductase (EC 1.1.1.100), encoded by HIT79978.1.
- 3-Hydroxyglutaryl-ACP-methyl-ester → Enoylglutaryl-ACP-methyl-esters + H2O in the cytosol. RXN-11477 (EC 4.2.1.59), encoded by HIT79975.1.
- NADPH + H+ + Enoylglutaryl-ACP-methyl-esters → Glutaryl-ACP-methyl-esters + NADP in the cytosol. RXN-11478 (EC 1.3.1.10), no gene assigned.
- Malonyl-acyl-carrierprotein- + Glutaryl-ACP-methyl-esters → CO2 + ACP + 3-Ketopimeloyl-ACP-methyl-esters in the cytosol. RXN-11479 (EC 2.3.1.41), no gene assigned.
- 3-Ketopimeloyl-ACP-methyl-esters + NADPH + H+ ⇌ NADP + 3-hydroxypimeloyl-ACP-methyl-esters in the cytosol. 3-oxo-pimeloyl-[acp] methyl ester reductase (EC 1.1.1.100), encoded by HIT79079.1 or HIT79978.1.
- 3-hydroxypimeloyl-ACP-methyl-esters → Enoylpimeloyl-ACP-methyl-esters + H2O in the cytosol. RXN-11481 (EC 4.2.1.59), encoded by HIT79975.1.
- NADPH + H+ + Enoylpimeloyl-ACP-methyl-esters → NADP + O-[S-(6-methoxycarbonylhexanoyl)pantetheine-4'-phosphoryl]-L-serine(1-) residue in the cytosol. RXN-11482 (EC 1.3.1.10), no gene assigned.

Genes: HIT79978.1, HIT79975.1, HIT79977.1, HIT79079.1

Subsystem: biotin biosynthesis I